One subsystem of iexGF_MM_BT (opencobra/cobratoolbox), a genome-scale metabolic model of Bacteroides thetaiotaomicron VPI-5482: 25 reactions and 14 genes.

1. Malonyl-CoA methyltransferase BioC
   BTmalcoa + BTamet => BTahcys + BTmalcoam  (cytosol)
   Genes: BT_1445

2. Malonyl-CoA condensation catalyzed by FabH
   BTh + BTmalACP + BTmalcoam => BTcoa + BT3ogACPm + BTco2  (cytosol)
   Genes: BT_0122 or BT_3834

3. 3-ketoacyl-ACP-reductase (FabG)
   BTh + BTnadph + BT3ogACPm => BTnadp + BT3hgACPm  (cytosol)
   Genes: BT_0409

4. 3-hydroxyacyl-ACP-dehydratase (FabZ)
   BT3hgACPm => BTh2o + BTegACPm  (cytosol)
   Genes: BT_4206

5. Enoyl-ACP-reductase (FabI)
   BTh + BTnadph + BTegACPm => BTnadp + BTgACPm  (cytosol)
   Genes: BT_4188

6. Glutaryl-ACP condensation catalyzed by FabB or FabF
   BTh + BTmalACP + BTgACPm => BTACP + BT3opACPm + BTco2  (cytosol)
   Genes: BT_3358

7. 3-ketoacyl-ACP-reductase (FabG)
   BTh + BTnadph + BT3opACPm => BTnadp + BT3hpACPm  (cytosol)
   Genes: BT_0409

8. 3-hydroxyacyl-ACP-dehydratase (FabZ)
   BT3hpACPm => BTh2o + BTepACPm  (cytosol)
   Genes: BT_4206

9. Enoyl-ACP-reductase (FabI)
   BTh + BTnadph + BTepACPm => BTnadp + BTpmACPm  (cytosol)
   Genes: BT_4188

10. Cleavage of ester from pimeloyl-ACP methyl ester (BioH)
   BTh2o + BTpmACPm => BTh + BTpmACP + BTmeoh  (cytosol)

11. 8-amino-7-oxononanoate synthase (pimeloyl-ACP)
   BTh + BTala-L + BTpmACP <=> BTACP + BTco2 + BT8aonn  (cytosol)
   Genes: BT_0870 or BT_1443

12. biotin-[acetyl-CoA-carboxylase] ligase
   BTh + BTatp + BTbtn => BTppi + BTbtamp  (cytosol)
   Genes: BT_2238

13. holocarboxylase synthestase (biotin protein ligase)
   BTbtamp + BTapoC_Lys => BTh + BTamp + BTapoC_Lys_btn  (cytosol)
   Genes: BT_1450 or BT_1917

14. biotinidase (biotin), nuclear
   MMbiocyt + MMh2o => MMbtn + MMlys-L  (nucleus)
   Genes: 26363.1

15. biotinidase (biotin), extracellular
   MMh2o + MMbiocyt => MMlys-L + MMbtn  (extracellular space)
   Genes: 26363.1

16. Apocarboxylase formation
   MMapoC + MMlys-L => MMh2o + MMh + MMapoC-Lys  (cytosol)

17. holocarboxylase synthestase (biotin protein ligase)
   MMapoC-Lys + MMbtamp => MMh + MMamp + MMapoC-Lys_btn  (cytosol)
   Genes: 110948.1

18. proteolysis of apoC-Lys-btn
   MMh2o + MMapoC-Lys_btn => MMapoC + MMbiocyt  (cytosol)

19. biotinidase (biotin)
   MMh2o + MMbiocyt => MMlys-L + MMbtn  (cytosol)
   Genes: 26363.1

20. biotin-[acetyl-CoA-carboxylase] ligase
   MMatp + MMh + MMbtn => MMppi + MMbtamp  (cytosol)
   Genes: 110948.1

21. Apocarboxylase formation, mitochondrial
   MMapoC + MMlys-L => MMh + MMh2o + MMapoC-Lys  (mitochondrion)

22. holocarboxylase synthestase (biotin protein ligase), mitochondrial
   MMapoC-Lys + MMbtamp => MMh + MMamp + MMapoC-Lys_btn  (mitochondrion)
   Genes: 110948.1

23. proteolysis of apoC-Lys-btn, mitochondrial
   MMh2o + MMapoC-Lys_btn => MMapoC + MMbiocyt  (mitochondrion)

24. biotinidase (biotin), mitochondrial
   MMh2o + MMbiocyt => MMlys-L + MMbtn  (mitochondrion)
   Genes: 26363.1

25. biotin-[acetyl-CoA-carboxylase] ligase, mitochondrial
   MMh + MMatp + MMbtn => MMppi + MMbtamp  (mitochondrion)
   Genes: 110948.1

Genes: BT_4206, BT_0409, BT_0870, BT_1443, BT_2238, BT_1450, BT_1917, BT_4188, BT_3358, BT_0122, BT_3834, BT_1445, 110948.1, 26363.1

Subsystem: Biotin Metabolism